Inositol phosphate metabolism - Trueperella pyogenes TP8
KEGG pathway tpyo00562
Organism: Trueperella pyogenes TP8 (Prokaryotes > Bacteria > Actinomycetota > Trueperella)
Genes are placed on KEGG's reference pathway by orthology. The organism may not use every step.
Class: Metabolism > Carbohydrate metabolism

Reactions:
* 1D-myo-Inositol 3-phosphate => myo-Inositol. 1D-myo-Inositol 3-phosphate + H2O <=> myo-Inositol + Orthophosphate (R01187, EC 3.1.3.25). Catalysed by myo-inositol-1(or 4)-monophosphatase: X956_02690, X956_00810.
* Inositol 1-phosphate => myo-Inositol. Inositol 1-phosphate + H2O <=> myo-Inositol + Orthophosphate (R01185, EC 3.1.3.25). Catalysed by myo-inositol-1(or 4)-monophosphatase: X956_02690, X956_00810.
* myo-Inositol <=> 2,4,6/3,5-Pentahydroxycyclohexanone. myo-Inositol + NAD+ <=> 2,4,6/3,5-Pentahydroxycyclohexanone + NADH + H+ (R01183, EC 1.1.1.18). Catalysed by myo-inositol 2-dehydrogenase / D-chiro-inositol 1-dehydrogenase: X956_00780, X956_00790.
* 2,4,6/3,5-Pentahydroxycyclohexanone <=> 3D-3,5/4-Trihydroxycyclohexane-1,2-dione. 2,4,6/3,5-Pentahydroxycyclohexanone <=> 3D-3,5/4-Trihydroxycyclohexane-1,2-dione + H2O (R02782, EC 4.2.1.44). Catalysed by inosose dehydratase: X956_00785.
* 3D-3,5/4-Trihydroxycyclohexane-1,2-dione => 5-Deoxy-D-glucuronate. 3D-3,5/4-Trihydroxycyclohexane-1,2-dione + H2O <=> 5-Deoxy-D-glucuronate (R08603, EC 3.7.1.22). Catalysed by 3D-(3,5/4)-trihydroxycyclohexane-1,2-dione acylhydrolase (decyclizing): X956_00750.
* 5-Deoxy-D-glucuronate <=> 2-Deoxy-5-keto-D-gluconic acid (R08503, EC 5.3.1.30). Catalysed by 5-deoxy-glucuronate isomerase: X956_00755.
* 2-Deoxy-5-keto-D-gluconic acid => 2-Deoxy-5-keto-D-gluconic acid 6-phosphate. 2-Deoxy-5-keto-D-gluconic acid + ATP <=> 2-Deoxy-5-keto-D-gluconic acid 6-phosphate + ADP (R05661, EC 2.7.1.92). Catalysed by 5-dehydro-2-deoxygluconokinase: X956_00765.
* 3-Oxopropanoate => Acetyl-CoA. 3-Oxopropanoate + CoA + NAD+ <=> Acetyl-CoA + CO2 + NADH + H+ (R00705, EC 1.2.1.18, 1.2.1.27). Catalysed by malonate-semialdehyde dehydrogenase (acetylating) / methylmalonate-semialdehyde dehydrogenase: X956_00745.
* 3-Oxopropanoate => Acetyl-CoA. 3-Oxopropanoate + CoA + NADP+ <=> Acetyl-CoA + CO2 + NADPH + H+ (R00706, EC 1.2.1.18). Catalysed by malonate-semialdehyde dehydrogenase (acetylating) / methylmalonate-semialdehyde dehydrogenase: X956_00745.
* Glycerone phosphate => D-Glyceraldehyde 3-phosphate. D-Glyceraldehyde 3-phosphate <=> Glycerone phosphate (R01015, EC 5.3.1.1). Catalysed by triosephosphate isomerase (TIM): X956_05530.
* myo-Inositol 4-phosphate => myo-Inositol. myo-Inositol 4-phosphate + H2O <=> myo-Inositol + Orthophosphate (R01186, EC 3.1.3.25). Catalysed by myo-inositol-1(or 4)-monophosphatase: X956_02690, X956_00810.
* 1D-chiro-Inositol <=> 1-Keto-D-chiro-inositol. 1D-chiro-Inositol + NAD+ <=> 1-Keto-D-chiro-inositol + NADH + H+ (R09951, EC 1.1.1.369). Catalysed by myo-inositol 2-dehydrogenase / D-chiro-inositol 1-dehydrogenase: X956_00780, X956_00790.
